One subsystem of AGORA 1.03 Pseudomonas monteilii QM, a genome-scale metabolic model of Pseudomonas monteilii QM: 3 reactions and 2 genes.

1. Myo-Inositol 1-Phosphatase, EC 3.1.3.25
   H2O + 1D-myo-inositol 1-phosphate(2-) => myo-inositol + phosphate  (cytosol)
   Genes: g.24403.CDS.2718 or g.24403.CDS.4263

2. Myo-Inositol 3-Phosphatase, EC 3.1.3.25
   H2O + 1D-myo-inositol 3-phosphate(2-) => myo-inositol + phosphate  (cytosol)
   Genes: g.24403.CDS.2718 or g.24403.CDS.4263

3. Myo-Inositol 4-Phosphatase, EC 3.1.3.25
   H2O + 1D-myo-inositol 4-phosphate(2-) => myo-inositol + phosphate  (cytosol)
   Genes: g.24403.CDS.2718 or g.24403.CDS.4263

Subsystem: Inositol phosphate metabolism